Threonine and Lysine Metabolism in an organism or community that the file does not name
Subsystem of 796 (emmaatlls/git_repository_emma), a genome-scale metabolic model of an organism or community that the file does not name. It holds 16 reactions and 24 genes.
The model file names no subsystems; reactions are grouped by the subsystem or pathway that their identifiers have in BiGG, VMH, KEGG or MetaCyc, so a group may be only a fragment of its pathway.

1. Aspartate kinase, EC 2.7.2.4
   L-Aspartate + ATP <-> 4-Phospho-L-aspartate + ADP  (cytosol)
   Genes: CPMLCC_02464

2. Aspartate-semialdehyde dehydrogenase, EC 1.2.1.11
   L-Aspartate 4-semialdehyde + NADP+ + Phosphate <-> 4-Phospho-L-aspartate + H+ + NADPH  (cytosol)
   Genes: CPMLCC_03111 or CPMLCC_03802

3. L-allo-threonine dehydrogenase, EC 1.1.1.381
   L-Allo-threonine + NADP+ <-> L-2-Amino-3-oxobutanoate + H+ + NADPH  (cytosol)
   Genes: CPMLCC_01457 or CPMLCC_02918 or CPMLCC_03300

4. Homoserine dehydrogenase (NADPH), EC 1.1.1.3
   L-Homoserine + NADP+ <-> L-Aspartate 4-semialdehyde + H+ + NADPH  (cytosol)
   Genes: CPMLCC_00730

5. Dihydrodipicolinate synthase
   L-Aspartate 4-semialdehyde + Pyruvate -> 2,3-Dihydrodipicolinate + 2 H2O + H+  (cytosol)
   Genes: CPMLCC_00929 or CPMLCC_01628

6. Dihydrodipicolinate reductase (NADPH), EC 1.3.1.26
   2,3-Dihydrodipicolinate + H+ + NADPH -> NADP+ + 2,3,4,5-Tetrahydrodipicolinate  (cytosol)
   Genes: CPMLCC_03691

7. Tetrahydrodipicolinate succinylase, EC 2.3.1.117
   H2O + Succinyl-CoA + 2,3,4,5-Tetrahydrodipicolinate -> CoA + N-Succinyl-2-L-amino-6-oxoheptanedioate  (cytosol)
   Genes: CPMLCC_03081

8. Succinyldiaminopimelate transaminase, EC 2.6.1.17
   2-Oxoglutarate + N-Succinyl-LL-2,6-diaminoheptanedioate <-> L-Glutamate + N-Succinyl-2-L-amino-6-oxoheptanedioate  (cytosol)
   Genes: CPMLCC_00790 or CPMLCC_01954 or CPMLCC_04273

9. Homoserine kinase, EC 2.7.1.39
   ATP + L-Homoserine -> ADP + H+ + O-Phospho-L-homoserine  (cytosol)
   Genes: CPMLCC_03912

10. Threonine synthase, EC 4.2.3.1
   H2O + O-Phospho-L-homoserine -> Phosphate + L-Threonine  (cytosol)
   Genes: CPMLCC_03875

11. Threonine aldolase, EC 4.1.2.48, 4.1.2.5
   L-Threonine -> Acetaldehyde + Glycine  (cytosol)
   Genes: CPMLCC_00699 or CPMLCC_02499

12. Succinyl-diaminopimelate desuccinylase, EC 3.5.1.18
   H2O + N-Succinyl-LL-2,6-diaminoheptanedioate -> LL-2,6-Diaminoheptanedioate + Succinate  (cytosol)
   Genes: CPMLCC_01540 or CPMLCC_02681 or CPMLCC_03087

13. Diaminopimelate epimerase, EC 5.1.1.7
   LL-2,6-Diaminoheptanedioate <-> Meso-2,6-Diaminoheptanedioate  (cytosol)
   Genes: CPMLCC_03527

14. Diaminopimelate decarboxylase, EC 4.1.1.20
   Meso-2,6-Diaminoheptanedioate + H+ -> CO2 + L-Lysine  (cytosol)
   Genes: CPMLCC_01918

15. Lysine decarboxylase, EC 4.1.1.18
   H+ + L-Lysine -> 1,5-Diaminopentane + CO2  (cytosol)
   Genes: CPMLCC_00640

16. L-allo-Threonine Aldolase
   L-Allo-threonine -> Acetaldehyde + Glycine  (cytosol)
   Genes: CPMLCC_00699 or CPMLCC_02499